Valine, leucine and isoleucine degradation in Lactobacillus jensenii 1153
Subsystem of Lactobacillus jensenii 1153 (Tjmoutinho/Lactobacillus), a genome-scale metabolic model of Lactobacillus jensenii 1153. It holds 4 reactions and 2 genes.
The model file names no subsystems; reactions are grouped by the subsystem or pathway that their identifiers have in BiGG, VMH, KEGG or MetaCyc, so a group may be only a fragment of its pathway.

1. (2S,3S)-3-hydroxy-2-methylbutanoyl-CoA:NAD+ oxidoreductase (rxn02933_c), EC 1.1.1.178, 1.1.1.35
   NAD + 2-methyl-3-hydroxy-butyryl-CoA <-> NADH + H+ + 2-Methylacetoacetyl-CoA  (cytosol)
   Genes: 440497_._10_._peg_._245 or 440497_._10_._peg_._245

2. acetyl-CoA:propanoyl-CoA 2-C-acetyltransferase (rxn00676_c), EC 2.3.1.16, 2.3.1.9
   Acetyl-CoA + Propionyl-CoA <-> CoA + 2-Methylacetoacetyl-CoA  (cytosol)
   Genes: 440497_._10_._peg_._1142

3. (2S,3S)-3-Hydroxy-2-methylbutanoyl-CoA hydro-liase (rxn02934_c), EC 4.2.1.17
   2-methyl-3-hydroxy-butyryl-CoA -> H2O + Tiglyl-CoA  (cytosol)

4. L-leucine:NAD+ oxidoreductase(deaminating) (rxn00804_c), EC 1.4.1.9
   H2O + NAD + L-Leucine -> NADH + NH3 + H+ + 4MOP  (cytosol)

Genes: 440497_._10_._peg_._245, 440497_._10_._peg_._1142